One subsystem of AGORA2 Streptococcus agalactiae GB00900, a genome-scale metabolic model of Streptococcus agalactiae GB00900, version 2.01: 10 reactions and 13 genes.

- L-arginine + Glyceraldehyde 3-phosphate <-> proton + L-N2-(2-Carboxyethyl)arginine + hydrogenphosphate in the cytosol. D-Glyceraldehyde 3-phosphate phosphatase, encoded by SAG0352_RS0103470 or SAG0352_RS0100105 or murA [WP_000357877.1] or WP_001226242.1.
- Carbon dioxide + Water <-> proton + Bicarbonate in the cytosol. Carboxylic Acid Dissociation (EC 4.2.1.1), encoded by SAG0352_RS0110590 or (QOR44_RS02155 [WP_000683375.1] or WP_000214742.1).
- Peptidylproline-(Omega=0) <-> Peptidylproline-(Omega=180) in the cytosol. Peptidylproline Cis-Trans-Isomerase (EC 5.2.1.8), encoded by WP_017771980.1.
- tRNA-Containing-N7-Methylguanine + S-Adenosyl-L-homocysteine + proton <-> tRNA-Guanine + S-Adenosyl-L-methionine in the cytosol. S-Adenosyl-L-Methionine:tRNA Guanine N7-Methyltransferase; (EC 2.1.1.33), encoded by WP_000670052.1.
- 2-Hydroxymethylnaphthalene + Nicotinamide adenine dinucleotide <-> 2-Naphthaldehyde + proton + Nicotinamide adenine dinucleotide - reduced in the cytosol. alcohol:NAD+ oxidoreductase, encoded by SAG0352_RS0110760 or QOR44_RS07990 [WP_001200719.1] or SAG0352_RS0105315.
- 1-Hydroxymethylnaphthalene + Nicotinamide adenine dinucleotide <-> 1-Naphthaldehyde + proton + Nicotinamide adenine dinucleotide - reduced in the cytosol. alcohol:NAD+ oxidoreductase, encoded by SAG0352_RS0105315 or SAG0352_RS0110760 or QOR44_RS07990 [WP_001200719.1].
- Primary alcohol + Nicotinamide adenine dinucleotide <-> Aldehyde + proton + Nicotinamide adenine dinucleotide - reduced in the cytosol. primary_alcohol:NAD+ oxidoreductase, encoded by SAG0352_RS0105315 or SAG0352_RS0110760 or QOR44_RS07990 [WP_001200719.1].
- Secondary alcohol + Nicotinamide adenine dinucleotide <-> proton + Ketone + Nicotinamide adenine dinucleotide - reduced in the cytosol. Secondary_alcohol:NAD+ oxidoreductase, encoded by SAG0352_RS0105315 or QOR44_RS07990 [WP_001200719.1] or SAG0352_RS0110760.
- D-tagatofuranose 6-phosphate(2-) + CTP <-> D-tagatofuranose 1,6-bisphosphate(4-) + CDP + proton in the cytosol. CTP:D-Tagatose 6-Phosphate 1-Phosphotransferase, encoded by SAG0352_RS0110230.
- D-tagatofuranose 6-phosphate(2-) + ITP(3-) <-> D-tagatofuranose 1,6-bisphosphate(4-) + proton + IDP(3-) in the cytosol. ITP:D-Tagatose 6-Phosphate 1-Phosphotransferase, encoded by SAG0352_RS0110230.

Subsystem: Miscellaneous